Pathway: Biosynthesis of secondary metabolites - Archaeoglobus fulgidus DSM 4304 (part 1 of 2)
KEGG pathway afu01110
Organism: Archaeoglobus fulgidus DSM 4304 (Prokaryotes > Archaea > Methanobacteriota > Archaeoglobus)
The steps and any description are KEGG's general ones. This genome's genes are matched to them by orthology.
Class: Pathway map

Valine/isoleucine biosynthesis, pyruvate => valine / 2-oxobutanoate => isoleucine (module M00019, complete in this genome)
(1) Pyruvate <=> (S)-2-Acetolactate. (S)-2-Acetolactate + CO2 <=> 2 Pyruvate (R00226, EC 2.2.1.6). Catalysed by acetolactate synthase I/II/III large subunit: AF_1720, AF_1780, AF_2015; acetolactate synthase I/III small subunit: AF_1719.
(2) (S)-2-Acetolactate <=> 3-Hydroxy-3-methyl-2-oxobutanoic acid (R05071, EC 1.1.1.86). Catalysed by ketol-acid reductoisomerase: AF_1985.
(3) 3-Hydroxy-3-methyl-2-oxobutanoic acid <=> (R)-2,3-Dihydroxy-3-methylbutanoate. (R)-2,3-Dihydroxy-3-methylbutanoate + NADP+ <=> 3-Hydroxy-3-methyl-2-oxobutanoic acid + NADPH + H+ (R04440, EC 1.1.1.86). Catalysed by ketol-acid reductoisomerase: AF_1985.
Alternative to steps 2-3: (S)-2-Acetolactate => (R)-2,3-Dihydroxy-3-methylbutanoate. (R)-2,3-Dihydroxy-3-methylbutanoate + NADP+ <=> (S)-2-Acetolactate + NADPH + H+ (R04439, EC 1.1.1.86). Catalysed by ketol-acid reductoisomerase: AF_1985.
(4) (R)-2,3-Dihydroxy-3-methylbutanoate <=> 3-Methyl-2-oxobutanoic acid. (R)-2,3-Dihydroxy-3-methylbutanoate <=> 3-Methyl-2-oxobutanoic acid + H2O (R04441, EC 4.2.1.9). Catalysed by dihydroxy-acid dehydratase: AF_1014.
(5) 3-Methyl-2-oxobutanoic acid <=> L-Valine. L-Valine + 2-Oxoglutarate <=> 3-Methyl-2-oxobutanoic acid + L-Glutamate (R01214, EC 2.6.1.42). Catalysed by branched-chain amino acid aminotransferase: AF_0933.
(6) New starting compound: 2-Oxobutanoate <=> (S)-2-Aceto-2-hydroxybutanoate. Pyruvate + 2-Oxobutanoate <=> (S)-2-Aceto-2-hydroxybutanoate + CO2 (R08648, EC 2.2.1.6). Catalysed by acetolactate synthase I/II/III large subunit: AF_1720, AF_1780, AF_2015; acetolactate synthase I/III small subunit: AF_1719.
(7) (S)-2-Aceto-2-hydroxybutanoate <=> (R)-3-Hydroxy-3-methyl-2-oxopentanoate (R05069, EC 1.1.1.86). Catalysed by ketol-acid reductoisomerase: AF_1985.
(8) (R)-3-Hydroxy-3-methyl-2-oxopentanoate <=> (R)-2,3-Dihydroxy-3-methylpentanoate. (R)-2,3-Dihydroxy-3-methylpentanoate + NADP+ <=> (R)-3-Hydroxy-3-methyl-2-oxopentanoate + NADPH + H+ (R05068, EC 1.1.1.86). Catalysed by ketol-acid reductoisomerase: AF_1985.
(9) (R)-2,3-Dihydroxy-3-methylpentanoate <=> (S)-3-Methyl-2-oxopentanoic acid. (R)-2,3-Dihydroxy-3-methylpentanoate <=> (S)-3-Methyl-2-oxopentanoic acid + H2O (R05070, EC 4.2.1.9). Catalysed by dihydroxy-acid dehydratase: AF_1014.
(10) (S)-3-Methyl-2-oxopentanoic acid <=> L-Isoleucine. L-Isoleucine + 2-Oxoglutarate <=> (S)-3-Methyl-2-oxopentanoic acid + L-Glutamate (R02199, EC 2.6.1.42). Catalysed by branched-chain amino acid aminotransferase: AF_0933.

Lysine biosynthesis, DAP aminotransferase pathway, aspartate => lysine (module M00527, complete in this genome)
(1) L-Aspartate <=> 4-Phospho-L-aspartate. ATP + L-Aspartate <=> ADP + 4-Phospho-L-aspartate (R00480, EC 2.7.2.4). Catalysed by aspartate kinase: AF_0700.
(2) 4-Phospho-L-aspartate <=> L-Aspartate 4-semialdehyde. L-Aspartate 4-semialdehyde + Orthophosphate + NADP+ <=> 4-Phospho-L-aspartate + NADPH + H+ (R02291, EC 1.2.1.11). Catalysed by aspartate-semialdehyde dehydrogenase: AF_1506.
(3) L-Aspartate 4-semialdehyde <=> (2S,4S)-4-Hydroxy-2,3,4,5-tetrahydrodipicolinate. L-Aspartate 4-semialdehyde + Pyruvate <=> (2S,4S)-4-Hydroxy-2,3,4,5-tetrahydrodipicolinate + H2O (R10147, EC 4.3.3.7). Catalysed by 4-hydroxy-tetrahydrodipicolinate synthase: AF_0910.
(4) (2S,4S)-4-Hydroxy-2,3,4,5-tetrahydrodipicolinate <=> 2,3,4,5-Tetrahydrodipicolinate. 2,3,4,5-Tetrahydrodipicolinate + NAD+ + H2O <=> (2S,4S)-4-Hydroxy-2,3,4,5-tetrahydrodipicolinate + NADH + H+ (R04198, EC 1.17.1.8). Catalysed by 4-hydroxy-tetrahydrodipicolinate reductase: AF_0909. Alternatively: 2,3,4,5-Tetrahydrodipicolinate + NADP+ + H2O <=> (2S,4S)-4-Hydroxy-2,3,4,5-tetrahydrodipicolinate + NADPH + H+ (R04199, EC 1.17.1.8). Catalysed by 4-hydroxy-tetrahydrodipicolinate reductase: AF_0909.
(5) 2,3,4,5-Tetrahydrodipicolinate <=> LL-2,6-Diaminoheptanedioate. LL-2,6-Diaminoheptanedioate + 2-Oxoglutarate <=> 2,3,4,5-Tetrahydrodipicolinate + L-Glutamate + H2O (R07613, EC 2.6.1.83). Catalysed by LL-diaminopimelate aminotransferase: AF_0409.
(6) LL-2,6-Diaminoheptanedioate <=> meso-2,6-Diaminoheptanedioate (R02735, EC 5.1.1.7). Catalysed by diaminopimelate epimerase: AF_0747.
(7) meso-2,6-Diaminoheptanedioate <=> L-Lysine. meso-2,6-Diaminoheptanedioate <=> L-Lysine + CO2 (R00451, EC 4.1.1.20). Catalysed by diaminopimelate decarboxylase: AF_0800.

C5 isoprenoid biosynthesis, mevalonate pathway, archaea (module M00849, complete in this genome)
(1) Acetyl-CoA <=> Acetoacetyl-CoA. 2 Acetyl-CoA <=> CoA + Acetoacetyl-CoA (R00238, EC 2.3.1.16, 2.3.1.9). Catalysed by acetyl-CoA C-acetyltransferase: AF_0018, AF_0133, AF_0283, AF_0438, AF_0968, AF_2416; acetyl-CoA acyltransferase: AF_1028, AF_1291, AF_2243.
(2) Acetoacetyl-CoA + Acetyl-CoA <=> (S)-3-Hydroxy-3-methylglutaryl-CoA. (S)-3-Hydroxy-3-methylglutaryl-CoA + CoA <=> Acetyl-CoA + H2O + Acetoacetyl-CoA (R01978, EC 2.3.3.10). Catalysed by hydroxymethylglutaryl-CoA synthase: AF_2415.
(3) (S)-3-Hydroxy-3-methylglutaryl-CoA <=> (R)-Mevalonate. (R)-Mevalonate + CoA + 2 NAD+ <=> (S)-3-Hydroxy-3-methylglutaryl-CoA + 2 NADH + 2 H+ (R02081, EC 1.1.1.88). Catalysed by hydroxymethylglutaryl-CoA reductase: AF_1736.
(4) (R)-Mevalonate <=> (R)-5-Phosphomevalonate. ATP + (R)-Mevalonate <=> ADP + (R)-5-Phosphomevalonate (R02245, EC 2.7.1.36). Catalysed by mevalonate kinase: AF_2289.
(5) (R)-5-Phosphomevalonate <=> trans-Anhydromevalonate 5-phosphate. (R)-5-Phosphomevalonate <=> trans-Anhydromevalonate 5-phosphate + H2O (R12894, EC 4.2.1.182). Catalysed by phosphomecalonate degydratase small subunit: AF_0055; phosphomecalonate degydratase large subunit: AF_2333.
(6) trans-Anhydromevalonate 5-phosphate <=> Isopentenyl phosphate. trans-Anhydromevalonate 5-phosphate <=> Isopentenyl phosphate + CO2 (R12895, EC 4.1.1.126). Catalysed by flavin prenyltransferase: AF_1214; anhydromevalonate phosphate decarboxylase: AF_1643.
(7) From the product of step 3: (R)-Mevalonate <=> (R)-Mevalonate 3-phosphate. Reaction R10779. No gene is listed for this step.
(8) (R)-Mevalonate 3-phosphate <=> (R)-Mevalonate 3,5-bisphosphate. Reaction R10780. No gene is listed for this step.
(9) (R)-Mevalonate 3,5-bisphosphate <=> Isopentenyl phosphate. Reaction R10781. No gene is listed for this step.
(10) Isopentenyl phosphate <=> Isopentenyl diphosphate. ATP + Isopentenyl phosphate <=> ADP + Isopentenyl diphosphate (R10093, EC 2.7.4.26). Catalysed by isopentenyl phosphate kinase: AF_2288.
(11) Isopentenyl diphosphate <=> Dimethylallyl diphosphate (R01123, EC 5.3.3.2). Catalysed by isopentenyl-diphosphate Delta-isomerase: AF_2287.

Leucine biosynthesis, 2-oxoisovalerate => 2-oxoisocaproate (module M00432, complete in this genome)
(1) 3-Methyl-2-oxobutanoic acid + Acetyl-CoA <=> alpha-Isopropylmalate. alpha-Isopropylmalate + CoA <=> Acetyl-CoA + 3-Methyl-2-oxobutanoic acid + H2O (R01213, EC 2.3.3.13). Catalysed by 2-isopropylmalate synthase: AF_0219.
(2) alpha-Isopropylmalate <=> (2R,3S)-3-Isopropylmalate. alpha-Isopropylmalate <=> 2-Isopropylmaleate + H2O (R03968, EC 4.2.1.33). Catalysed by 3-isopropylmalate/(R)-2-methylmalate dehydratase large subunit: AF_1963, AF_2199; 3-isopropylmalate/(R)-2-methylmalate dehydratase small subunit: AF_0629, AF_1761. Then: (2R,3S)-3-Isopropylmalate <=> 2-Isopropylmaleate + H2O (R04001, EC 4.2.1.33). Catalysed by 3-isopropylmalate/(R)-2-methylmalate dehydratase large subunit: AF_1963, AF_2199; 3-isopropylmalate/(R)-2-methylmalate dehydratase small subunit: AF_0629, AF_1761.
(3) (2R,3S)-3-Isopropylmalate => 4-Methyl-2-oxopentanoate. (2R,3S)-3-Isopropylmalate + NAD+ <=> (2S)-2-Isopropyl-3-oxosuccinate + NADH + H+ (R04426, EC 1.1.1.85). Catalysed by 3-isopropylmalate dehydrogenase: AF_0628. Then: 4-Methyl-2-oxopentanoate + CO2 <=> (2S)-2-Isopropyl-3-oxosuccinate (R01652). Non-enzymatic.

C10-C20 isoprenoid biosynthesis, bacteria (module M00364, complete in this genome)
(1) Dimethylallyl diphosphate + Isopentenyl diphosphate <=> Geranyl diphosphate. Dimethylallyl diphosphate + Isopentenyl diphosphate <=> Diphosphate + Geranyl diphosphate (R01658, EC 2.5.1.1). Catalysed by geranylgeranyl diphosphate synthase, type I: AF_2286.
(2) Geranyl diphosphate + Isopentenyl diphosphate <=> trans,trans-Farnesyl diphosphate. Geranyl diphosphate + Isopentenyl diphosphate <=> Diphosphate + trans,trans-Farnesyl diphosphate (R02003, EC 2.5.1.10). Catalysed by geranylgeranyl diphosphate synthase, type I: AF_2286.
(3) trans,trans-Farnesyl diphosphate + Isopentenyl diphosphate <=> Geranylgeranyl diphosphate. trans,trans-Farnesyl diphosphate + Isopentenyl diphosphate <=> Diphosphate + Geranylgeranyl diphosphate (R02061, EC 2.5.1.29). Catalysed by geranylgeranyl diphosphate synthase, type I: AF_2286.

Histidine biosynthesis, PRPP => histidine (module M00026, partly present)
(1) 5-Phospho-alpha-D-ribose 1-diphosphate <=> 1-(5-Phospho-D-ribosyl)-ATP. 1-(5-Phospho-D-ribosyl)-ATP + Diphosphate <=> ATP + 5-Phospho-alpha-D-ribose 1-diphosphate (R01071, EC 2.4.2.17). Catalysed by ATP phosphoribosyltransferase: AF_0590.
(2) 1-(5-Phospho-D-ribosyl)-ATP <=> Phosphoribosyl-AMP. Reaction R04035. No gene is listed for this step.
(3) Phosphoribosyl-AMP <=> 5-(5-Phospho-D-ribosylaminoformimino)-1-(5-phosphoribosyl)-imidazole-4-carboxamide. Phosphoribosyl-AMP + H2O <=> 5-(5-Phospho-D-ribosylaminoformimino)-1-(5-phosphoribosyl)-imidazole-4-carboxamide (R04037, EC 3.5.4.19). Catalysed by phosphoribosyl-AMP cyclohydrolase: AF_1950.
(4) 5-(5-Phospho-D-ribosylaminoformimino)-1-(5-phosphoribosyl)-imidazole-4-carboxamide <=> N-(5'-Phospho-D-1'-ribulosylformimino)-5-amino-1-(5''-phospho-D-ribosyl)-4-imidazolecarboxamide (R04640, EC 5.3.1.16). Catalysed by phosphoribosylformimino-5-aminoimidazole carboxamide ribotide isomerase: AF_0713, AF_0986.
(5) N-(5'-Phospho-D-1'-ribulosylformimino)-5-amino-1-(5''-phospho-D-ribosyl)-4-imidazolecarboxamide <=> D-erythro-1-(Imidazol-4-yl)glycerol 3-phosphate. N-(5'-Phospho-D-1'-ribulosylformimino)-5-amino-1-(5''-phospho-D-ribosyl)-4-imidazolecarboxamide + L-Glutamine <=> D-erythro-1-(Imidazol-4-yl)glycerol 3-phosphate + 1-(5'-Phosphoribosyl)-5-amino-4-imidazolecarboxamide + L-Glutamate (R04558, EC 4.3.2.10). Catalysed by imidazole glycerol-phosphate synthase subunit HisF: AF_0819; imidazole glycerol-phosphate synthase subunit HisH: AF_2265.
(6) D-erythro-1-(Imidazol-4-yl)glycerol 3-phosphate <=> 3-(Imidazol-4-yl)-2-oxopropyl phosphate. D-erythro-1-(Imidazol-4-yl)glycerol 3-phosphate <=> 3-(Imidazol-4-yl)-2-oxopropyl phosphate + H2O (R03457, EC 4.2.1.19). Catalysed by imidazoleglycerol-phosphate dehydratase: AF_0985.
(7) 3-(Imidazol-4-yl)-2-oxopropyl phosphate <=> L-Histidinol phosphate. L-Histidinol phosphate + 2-Oxoglutarate <=> 3-(Imidazol-4-yl)-2-oxopropyl phosphate + L-Glutamate (R03243, EC 2.6.1.9). Catalysed by histidinol-phosphate aminotransferase: AF_2002, AF_2024.
(8) L-Histidinol phosphate <=> L-Histidinol. Reaction R03013. No gene is listed for this step.
(9) L-Histidinol <=> L-Histidinal. L-Histidinol + NAD+ <=> L-Histidinal + NADH + H+ (R03012, EC 1.1.1.23). Catalysed by histidinol dehydrogenase: AF_0212.
(10) L-Histidinal <=> L-Histidine. L-Histidinal + H2O + NAD+ <=> L-Histidine + NADH + H+ (R01163, EC 1.1.1.23). Catalysed by histidinol dehydrogenase: AF_0212.

Siroheme biosynthesis, glutamyl-tRNA => siroheme (module M00846, partly present)
(1) L-Glutamyl-tRNA(Glu) <=> (S)-4-Amino-5-oxopentanoate. L-Glutamyl-tRNA(Glu) + NADPH + H+ <=> (S)-4-Amino-5-oxopentanoate + tRNA(Glu) + NADP+ (R04109, EC 1.2.1.70). Catalysed by glutamyl-tRNA reductase: AF_1975.
(2) (S)-4-Amino-5-oxopentanoate <=> 5-Aminolevulinate. 5-Aminolevulinate <=> (S)-4-Amino-5-oxopentanoate (R02272, EC 5.4.3.8). Catalysed by glutamate-1-semialdehyde 2,1-aminomutase: AF_1241.
(3) 5-Aminolevulinate <=> Porphobilinogen. 2 5-Aminolevulinate <=> Porphobilinogen + 2 H2O (R00036, EC 4.2.1.24). Catalysed by porphobilinogen synthase: AF_1974.
(4) Porphobilinogen <=> Hydroxymethylbilane. 4 Porphobilinogen + H2O <=> Hydroxymethylbilane + 4 Ammonia (R00084, EC 2.5.1.61). Catalysed by hydroxymethylbilane synthase: AF_1242.
(5) Hydroxymethylbilane <=> Uroporphyrinogen III. Hydroxymethylbilane <=> Uroporphyrinogen III + H2O (R03165, EC 4.2.1.75). Catalysed by uroporphyrinogen-III synthase: AF_0116.
(6) Uroporphyrinogen III <=> Precorrin 2. 2 S-Adenosyl-L-methionine + Uroporphyrinogen III <=> 2 S-Adenosyl-L-homocysteine + Precorrin 2 (R03194, EC 2.1.1.107). Catalysed by uroporphyrin-III C-methyltransferase: AF_0422, AF_1243.
(7) Precorrin 2 <=> Sirohydrochlorin. Precorrin 2 + NAD+ <=> Sirohydrochlorin + NADH + H+ (R03947, EC 1.3.1.76). Catalysed by precorrin-2 dehydrogenase: AF_1592.
(8) Sirohydrochlorin <=> Siroheme. Reaction R02864. No gene is listed for this step.

Shikimate pathway, phosphoenolpyruvate + erythrose-4P => chorismate (module M00022, partly present)
(1) Phosphoenolpyruvate + D-Erythrose 4-phosphate <=> 2-Dehydro-3-deoxy-D-arabino-heptonate 7-phosphate. Reaction R01826. No gene is listed for this step.
(2) 2-Dehydro-3-deoxy-D-arabino-heptonate 7-phosphate <=> 3-Dehydroquinate. Reaction R03083. No gene is listed for this step.
(3) 3-Dehydroquinate <=> 3-Dehydroshikimate. 3-Dehydroquinate <=> 3-Dehydroshikimate + H2O (R03084, EC 4.2.1.10). Catalysed by 3-dehydroquinate dehydratase I: AF_0228.
(4) 3-Dehydroshikimate <=> Shikimate. Shikimate + NADP+ <=> 3-Dehydroshikimate + NADPH + H+ (R02413, EC 1.1.1.25). Catalysed by shikimate dehydrogenase: AF_2327.
(5) Shikimate <=> Shikimate 3-phosphate. ATP + Shikimate <=> ADP + Shikimate 3-phosphate (R02412, EC 2.7.1.71). Catalysed by shikimate kinase: AF_0520.
(6) Shikimate 3-phosphate <=> 5-O-(1-Carboxyvinyl)-3-phosphoshikimate. Phosphoenolpyruvate + Shikimate 3-phosphate <=> Orthophosphate + 5-O-(1-Carboxyvinyl)-3-phosphoshikimate (R03460, EC 2.5.1.19). Catalysed by 3-phosphoshikimate 1-carboxyvinyltransferase: AF_1497.
(7) 5-O-(1-Carboxyvinyl)-3-phosphoshikimate <=> Chorismate. 5-O-(1-Carboxyvinyl)-3-phosphoshikimate <=> Chorismate + Orthophosphate (R01714, EC 4.2.3.5). Catalysed by chorismate synthase: AF_0670.

Tryptophan biosynthesis, chorismate => tryptophan (module M00023, partly present)
(1) Chorismate <=> Anthranilate. Chorismate + Ammonia <=> Anthranilate + Pyruvate + H2O (R00985, EC 4.1.3.27). Catalysed by anthranilate synthase component I: AF_1603; anthranilate synthase component II: AF_1602; anthranilate synthase/phosphoribosyltransferase: AF_1604. Alternatively: Chorismate + L-Glutamine <=> Anthranilate + Pyruvate + L-Glutamate (R00986, EC 4.1.3.27). Catalysed by anthranilate synthase component I: AF_1603; anthranilate synthase component II: AF_1602; anthranilate synthase/phosphoribosyltransferase: AF_1604.
(2) Anthranilate <=> N-(5-Phospho-D-ribosyl)anthranilate. N-(5-Phospho-D-ribosyl)anthranilate + Diphosphate <=> Anthranilate + 5-Phospho-alpha-D-ribose 1-diphosphate (R01073, EC 2.4.2.18). Catalysed by anthranilate synthase/phosphoribosyltransferase: AF_1604.
(3) N-(5-Phospho-D-ribosyl)anthranilate <=> 1-(2-Carboxyphenylamino)-1-deoxy-D-ribulose 5-phosphate (R03509, EC 5.3.1.24). Catalysed by phosphoribosylanthranilate isomerase: AF_1601.
(4) 1-(2-Carboxyphenylamino)-1-deoxy-D-ribulose 5-phosphate <=> Indoleglycerol phosphate. Reaction R03508. No gene is listed for this step.
(5) Indoleglycerol phosphate <=> L-Tryptophan. L-Serine + Indoleglycerol phosphate <=> L-Tryptophan + D-Glyceraldehyde 3-phosphate + H2O (R02722, EC 4.2.1.20). Catalysed by tryptophan synthase alpha chain: AF_1599; tryptophan synthase beta chain: AF_1600; tryptophan synthase beta chain: AF_1240.

Riboflavin biosynthesis, plants and bacteria, GTP => riboflavin/FMN/FAD (module M00125, partly present)
(1) GTP <=> 2,5-Diamino-6-(5-phospho-D-ribosylamino)pyrimidin-4(3H)-one. GTP + 4 H2O <=> Formate + 2,5-Diamino-6-(5-phospho-D-ribosylamino)pyrimidin-4(3H)-one + 2 Orthophosphate (R00425, EC 3.5.4.25). Catalysed by 3,4-dihydroxy 2-butanone 4-phosphate synthase / GTP cyclohydrolase II: AF_0484.
(2) 2,5-Diamino-6-(5-phospho-D-ribosylamino)pyrimidin-4(3H)-one <=> 5-Amino-6-(5'-phosphoribosylamino)uracil. Reaction R03459. No gene is listed for this step.
(3) 5-Amino-6-(5'-phosphoribosylamino)uracil <=> 5-Amino-6-(5'-phospho-D-ribitylamino)uracil. Reaction R03458. No gene is listed for this step.
(4) 5-Amino-6-(5'-phospho-D-ribitylamino)uracil <=> 5-Amino-6-(1-D-ribitylamino)uracil. Reaction R07280. No gene is listed for this step.
(5) New starting compound: D-Ribulose 5-phosphate <=> L-3,4-Dihydroxybutan-2-one 4-phosphate. D-Ribulose 5-phosphate <=> L-3,4-Dihydroxybutan-2-one 4-phosphate + Formate (R07281, EC 4.1.99.12). Catalysed by 3,4-dihydroxy 2-butanone 4-phosphate synthase: AF_2107; 3,4-dihydroxy 2-butanone 4-phosphate synthase / GTP cyclohydrolase II: AF_0484.
(6) 5-Amino-6-(1-D-ribitylamino)uracil + L-3,4-Dihydroxybutan-2-one 4-phosphate <=> 6,7-Dimethyl-8-(D-ribityl)lumazine. 5-Amino-6-(1-D-ribitylamino)uracil + L-3,4-Dihydroxybutan-2-one 4-phosphate <=> 6,7-Dimethyl-8-(D-ribityl)lumazine + 2 H2O + Orthophosphate (R04457, EC 2.5.1.78). Catalysed by 6,7-dimethyl-8-ribityllumazine synthase: AF_2128.
(7) 6,7-Dimethyl-8-(D-ribityl)lumazine <=> Riboflavin. 2 6,7-Dimethyl-8-(D-ribityl)lumazine <=> Riboflavin + 5-Amino-6-(1-D-ribitylamino)uracil (R00066, EC 2.5.1.9). Catalysed by riboflavin synthase: AF_1416.
(8) Riboflavin <=> FMN. Reaction R00549. No gene is listed for this step.
(9) FMN <=> FAD. ATP + FMN <=> Diphosphate + FAD (R00161, EC 2.7.7.2). Catalysed by FAD synthetase: AF_1418.

Threonine biosynthesis, aspartate => homoserine => threonine (module M00018, partly present)
(1) L-Aspartate <=> 4-Phospho-L-aspartate. Reaction R00480 (AF_0700), as in step 1 of module M00527.
(2) 4-Phospho-L-aspartate <=> L-Aspartate 4-semialdehyde. Reaction R02291 (AF_1506), as in step 2 of module M00527.
(3) L-Aspartate 4-semialdehyde <=> L-Homoserine. L-Homoserine + NAD+ <=> L-Aspartate 4-semialdehyde + NADH + H+ (R01773, EC 1.1.1.3). Catalysed by homoserine dehydrogenase: AF_0935. Alternatively: L-Homoserine + NADP+ <=> L-Aspartate 4-semialdehyde + NADPH + H+ (R01775, EC 1.1.1.3). Catalysed by homoserine dehydrogenase: AF_0935.
(4) L-Homoserine <=> O-Phospho-L-homoserine. Reaction R01771. No gene is listed for this step.
(5) O-Phospho-L-homoserine <=> L-Threonine. O-Phospho-L-homoserine + H2O <=> L-Threonine + Orthophosphate (R01466, EC 4.2.3.1). Catalysed by threonine synthase: AF_0551, AF_1316.

Ornithine-ammonia cycle (module M00978, partly present)
(1) Ammonia <=> L-Glutamine. ATP + L-Glutamate + Ammonia <=> ADP + Orthophosphate + L-Glutamine (R00253, EC 6.3.1.2). Catalysed by glutamine synthetase: AF_0949.
(2) L-Glutamine <=> Carbamoyl phosphate. 2 ATP + L-Glutamine + HCO3- + H2O <=> 2 ADP + Orthophosphate + L-Glutamate + Carbamoyl phosphate (R00575, EC 6.3.5.5). Catalysed by carbamoyl-phosphate synthase large subunit: AF_1274; carbamoyl-phosphate synthase small subunit: AF_1273.
(3) Carbamoyl phosphate <=> L-Citrulline. Carbamoyl phosphate + L-Ornithine <=> Orthophosphate + L-Citrulline (R01398, EC 2.1.3.3). Catalysed by ornithine carbamoyltransferase: AF_1255.
(4) L-Citrulline <=> N-(L-Arginino)succinate. ATP + L-Citrulline + L-Aspartate <=> AMP + Diphosphate + N-(L-Arginino)succinate (R01954, EC 6.3.4.5). Catalysed by argininosuccinate synthase: AF_2252.
(5) N-(L-Arginino)succinate <=> L-Arginine. N-(L-Arginino)succinate <=> Fumarate + L-Arginine (R01086, EC 4.3.2.1). Catalysed by argininosuccinate lyase: AF_0883.
(6) L-Arginine <=> CO2 + Ammonia. Reaction R13308. No gene is listed for this step.

Heme biosynthesis, archaea, siroheme => heme (module M00847, partly present)
(1) Siroheme <=> 12,18-Didecarboxysiroheme. Reaction R12000. No gene is listed for this step.
(2) 12,18-Didecarboxysiroheme <=> Fe-coproporphyrin III (R12001). Catalysed by Fe-coproporphyrin III synthase: AF_1125.
(3) Fe-coproporphyrin III <=> Heme. Fe-coproporphyrin III + 2 S-Adenosyl-L-methionine <=> Heme + 2 CO2 + 2 5'-Deoxyadenosine + 2 L-Methionine (R12002, EC 1.3.98.6). Catalysed by AdoMet-dependent heme synthase: AF_2413.

dTDP-L-Rha biosynthesis, Glc-1P => dTDP-L-Rha (module M00793, partly present)
(1) D-Glucose 1-phosphate <=> dTDP-glucose. dTTP + D-Glucose 1-phosphate <=> Diphosphate + dTDP-glucose (R02328, EC 2.7.7.24). Catalysed by glucose-1-phosphate thymidylyltransferase: AF_0242, AF_0325.
(2) dTDP-glucose <=> dTDP-4-oxo-6-deoxy-D-glucose. dTDP-glucose <=> dTDP-4-oxo-6-deoxy-D-glucose + H2O (R06513, EC 4.2.1.46). Catalysed by dTDP-glucose 4,6-dehydratase: AF_0324.
(3) dTDP-4-oxo-6-deoxy-D-glucose <=> dTDP-4-dehydro-beta-L-rhamnose. Reaction R06514. No gene is listed for this step.
(4) dTDP-4-dehydro-beta-L-rhamnose <=> dTDP-L-rhamnose. Reaction R02777. No gene is listed for this step.

Further reactions
3-Oxo-OPC8-CoA <=> OPC6-CoA. OPC6-CoA + Acetyl-CoA <=> CoA + 3-Oxo-OPC8-CoA (R07891, EC 2.3.1.16). Catalysed by acetyl-CoA acyltransferase: AF_1028, AF_1291, AF_2243.
3-Oxo-OPC6-CoA <=> OPC4-CoA. OPC4-CoA + Acetyl-CoA <=> CoA + 3-Oxo-OPC6-CoA (R07895, EC 2.3.1.16). Catalysed by acetyl-CoA acyltransferase: AF_1028, AF_1291, AF_2243.
3-Oxo-OPC4-CoA <=> (+)-7-Isojasmonic acid CoA. (+)-7-Isojasmonic acid CoA + Acetyl-CoA <=> CoA + 3-Oxo-OPC4-CoA (R07899, EC 2.3.1.16). Catalysed by acetyl-CoA acyltransferase: AF_1028, AF_1291, AF_2243.
L-Glutamate <=> L-Glutamyl-tRNA(Glu). tRNA(Glu) + L-Glutamate + ATP <=> L-Glutamyl-tRNA(Glu) + Diphosphate + AMP (R05578, EC 6.1.1.17). Catalysed by glutamyl-tRNA synthetase: AF_0260.
D-Ribulose 1,5-bisphosphate <=> 2-Phosphoglycolate + 3-Phospho-D-glycerate. D-Ribulose 1,5-bisphosphate + Oxygen <=> 3-Phospho-D-glycerate + 2-Phosphoglycolate (R03140, EC 4.1.1.39). Catalysed by ribulose-bisphosphate carboxylase large chain: AF_1638.
2-Phosphoglycolate <=> Glycolate. 2-Phosphoglycolate + H2O <=> Glycolate + Orthophosphate (R01334, EC 3.1.3.18). Catalysed by phosphoglycolate phosphatase: AF_0444.
Glycolate + Oxygen <=> Glyoxylate + Hydrogen peroxide (R00475, EC 1.1.3.15). Catalysed by glycolate dehydrogenase FAD-linked subunit: AF_0808.
Glycine <=> L-Serine. 5,10-Methylenetetrahydrofolate + Glycine + H2O <=> Tetrahydrofolate + L-Serine (R00945, EC 2.1.2.1). Catalysed by glycine hydroxymethyltransferase: AF_0852.
4-Hydroxybenzoate + all-trans-Polyprenyl diphosphate <=> 4-Hydroxy-3-polyprenylbenzoate. all-trans-Polyprenyl diphosphate + 4-Hydroxybenzoate <=> 4-Hydroxy-3-polyprenylbenzoate + Diphosphate (R05000, EC 2.5.1.39). Catalysed by 4-hydroxybenzoate polyprenyltransferase: AF_2176.
4-Hydroxy-3-polyprenylbenzoate <=> 2-Polyprenylphenol. 2-Polyprenylphenol + CO2 <=> 4-Hydroxy-3-polyprenylbenzoate (R04985, EC 4.1.1.98). Catalysed by 4-hydroxy-3-polyprenylbenzoate decarboxylase: AF_0209; flavin prenyltransferase: AF_1214.
D-Fructose 6-phosphate <=> D-Mannose 6-phosphate. D-Mannose 6-phosphate <=> D-Fructose 6-phosphate (R00772, EC 5.3.1.8). Catalysed by mannose-6-phosphate isomerase: AF_0035; mannose-1-phosphate guanylyltransferase / mannose-6-phosphate isomerase: AF_1097.
D-Mannose 6-phosphate <=> D-Mannose 1-phosphate (R01818, EC 5.4.2.8). Catalysed by phosphomannomutase / phosphoglucomutase: AF_0458.
D-Mannose 1-phosphate <=> GDP-mannose. GTP + D-Mannose 1-phosphate <=> Diphosphate + GDP-mannose (R00885, EC 2.7.7.13). Catalysed by mannose-1-phosphate guanylyltransferase / mannose-6-phosphate isomerase: AF_1097.
Anthranilate <=> Anthraniloyl-CoA. ATP + Anthranilate + CoA <=> AMP + Diphosphate + Anthraniloyl-CoA (R00982, EC 6.2.1.32). Catalysed by 2-aminobenzoate-CoA ligase: AF_0976.
Indoleglycerol phosphate <=> Indole. Indoleglycerol phosphate <=> Indole + D-Glyceraldehyde 3-phosphate (R02340, EC 4.2.1.20). Catalysed by tryptophan synthase alpha chain: AF_1599; tryptophan synthase beta chain: AF_1600; tryptophan synthase beta chain: AF_1240.
L-Methionine <=> S-Adenosyl-L-methionine. Orthophosphate + Diphosphate + S-Adenosyl-L-methionine <=> ATP + L-Methionine + H2O (R00177, EC 2.5.1.6). Catalysed by S-adenosylmethionine synthetase: AF_0050.
Acetyl-CoA + Oxaloacetate <=> Citrate. Citrate + CoA <=> Acetyl-CoA + H2O + Oxaloacetate (R00351, EC 2.3.3.1, 2.3.3.5). Catalysed by citrate synthase: AF_1340.
(S)-Malate <=> Oxaloacetate. (S)-Malate + NAD+ <=> Oxaloacetate + NADH + H+ (R00342, EC 1.1.1.37). Catalysed by malate dehydrogenase: AF_0855.
2-Dehydropantoate <=> (R)-Pantoate. (R)-Pantoate + NADP+ <=> 2-Dehydropantoate + NADPH + H+ (R02472, EC 1.1.1.169). Catalysed by 2-dehydropantoate 2-reductase: AF_1695.
